One subsystem of AGORA2 Lactobacillus paracasei BD II, a genome-scale metabolic model of Lactobacillus paracasei BD II, version 2.01: 10 reactions and 19 genes.
Reactions are grouped by the subsystem they have in other AGORA2 strains.

- Apigenin 7-O-beta-D-glucoside + UDP-apiose ⇌ Apigenin 7-O-[beta-D-apiosyl-(1->2)-beta-D-glucoside] + proton + UDP in the cytoplasm. UDP-apiose:apigenin 7-O-beta-D-glucoside 2-O-beta-D-apiofuranosyltransferase, encoded by LCBD_RS04080.
- Digalacturonate + Water ⇌ 2 D-Galacturonate in the cytoplasm. Digalacturonate hydrolase, encoded by WP_012491355.1 or LCBD_RS05595.
- Water + Melibiose → D-Galactose + D-glucose in the cytoplasm. a-galactosidase (melibiose) (EC 3.2.1.22), encoded by LCBD_RS10980 or LCBD_RS15210 or WP_012491822.1 or LCBD_RS09840 or LCBD_RS09340. MetaNetX MNXR93706.
- Water + Stachyose ⇌ D-Galactose + Raffinose in the cytoplasm. a-galactosidase (stachyose) (EC 3.2.1.22), encoded by LCBD_RS15210 or LCBD_RS10980 or LCBD_RS09340 or LCBD_RS09840 or WP_012491822.1. MetaNetX MNXR35877.
- Water + Raffinose → D-Galactose + Sucrose in the cytoplasm. Raffinose galactohydrolase (EC 3.2.1.22), encoded by WP_012491822.1 or LCBD_RS09840 or LCBD_RS09340 or LCBD_RS10980 or LCBD_RS15210. MetaNetX MNXR32322.
- Water + Sucrose → D-Fructose + D-glucose in the cytoplasm. sucrose hydrolyzing enzyme (EC 3.2.1.26), encoded by LCBD_RS05570 or LCBD_RS13860 or WP_014566680.1 or LCBD_RS13810 or LCBD_RS13765 or WP_012492060.1 or WP_012491709.1 or LCBD_RS14300 or LCBD_RS09900 or WP_012492118.1. MetaNetX MNXR93687.
- 2 Water + Kestose (2 fru, 1 glc inulin-type fructo-oligosaccharide) → 2 D-Fructose + D-glucose in the extracellular. Beta-2-1 fructan degradation, extracellular (EC 3.2.1.65), no gene assigned.
- 4 Water + Kestopentaose (4 fru, 1 glc inulin-type fructo-oligosaccharide) → 4 D-Fructose + D-glucose in the extracellular. Beta-2-1 fructan degradation, extracellular (EC 3.2.1.65), no gene assigned.
- 3 Water + Kestotetraose (3 fru, 1 glc inulin-type fructo-oligosaccharide) → 3 D-Fructose + D-glucose in the extracellular. Beta-2-1 fructan degradation, extracellular (EC 3.2.1.65), no gene assigned.
- Benzaldehyde cyanohydrin + Vicianose ⇌ Water + (R)-Vicianin in the cytoplasm. Vicianin hydrolase, encoded by LCBD_RS13995.

Subsystem: Plant polysaccharide degradation